AGORA2 Enterococcus faecalis RMC1: Glycolysis/gluconeogenesis
Organism: Enterococcus faecalis RMC1
30 reactions and 40 genes.

reaction | equation | compartment | EC | gene rule | PMID
6PHBG: 6-phospho-beta-glucosidase | H2O + Salicin 6-phosphate => 2-(Hydroxymethyl)phenol + D-Glucose 6-phosphate | cytosol | 3.2.1.86 | WO5_RS16585 or WO5_RS12525 or WO5_RS11545 or WO5_RS20335 or WO5_RS10725 or WO5_RS05845 or WO5_RS05840 or WO5_RS05940 | -
G6PI: alpha-D-Glucose 6-phosphate ketol-isomerase | D-Glucose 6-phosphate <=> beta-D-glucose 6-phosphate | cytosol | 5.3.1.9 | WO5_RS11570 | -
G6PI3: beta-D-Glucose 6-phosphate ketol-isomerase | beta-D-glucose 6-phosphate <=> D-Fructose 6-phosphate | cytosol | 5.3.1.9 | WO5_RS11570 | -
PFK: Phosphofructokinase | ATP + D-Fructose 6-phosphate => ADP + D-Fructose 1,6-bisphosphate + H+ | cytosol | 2.7.1.11 | 1169299.3.1069_22.peg | -
FBA: Fructose-Bisphosphate Aldolase | D-Fructose 1,6-bisphosphate <=> Dihydroxyacetone phosphate + Glyceraldehyde 3-phosphate | cytosol | 4.1.2.13 | 1169299.3.1208_5.peg | -
TPI: Triose-Phosphate Isomerase | Dihydroxyacetone phosphate <=> Glyceraldehyde 3-phosphate | cytosol | 5.3.1.1 | 1169299.3.1950_45.peg or 1169299.3.2260_45.peg | -
GAPD: Glyceraldehyde-3-Phosphate Dehydrogenase | Glyceraldehyde 3-phosphate + NAD+ + phosphate <=> 3-Phospho-D-glyceroyl phosphate + H+ + NADH | cytosol | 1.2.1.12, 1.2.1.59 | 1169299.3.1564_11.peg | -
PGK: Phosphoglycerate Kinase | 3-Phospho-D-glycerate + ATP <=> 3-Phospho-D-glyceroyl phosphate + ADP | cytosol | 2.7.2.3 | 1169299.3.1951_30.peg | -
FBP: Fructose-Bisphosphatase | D-Fructose 1,6-bisphosphate + H2O => D-Fructose 6-phosphate + phosphate | cytosol | 3.1.3.11 | 1169299.3.1538_9.peg | -
PGI: Glucose-6-Phosphate Isomerase | D-Glucose 6-phosphate <=> D-Fructose 6-phosphate | cytosol | 5.3.1.9 | 1169299.3.1451_27.peg | -
PGMT2: phosphoglucomutase | beta D-Glucose 1-phosphate <=> beta-D-glucose 6-phosphate | cytosol | 5.4.2.2 | WO5_RS08825 or WO5_RS19155 | -
PGMT: Phosphoglucomutase | D-Glucose 1-phosphate <=> D-Glucose 6-phosphate | cytosol | 5.4.2.2, 5.4.2.5, 5.4.2.8 | - | -
6PHBG2: Salicin 6 phosphate glucohydrolase | H2O + Salicin 6-phosphate => 2-(Hydroxymethyl)phenol + beta-D-glucose 6-phosphate | cytosol | 3.2.1.86 | WO5_RS05845 or WO5_RS10725 or WO5_RS12525 or WO5_RS20335 or WO5_RS11545 or WO5_RS16585 or WO5_RS05940 or WO5_RS05840 | -
AB6PGH: Arbutin 6-phosphate glucohydrolase | Arbutin 6-phosphate + H2O => D-Glucose 6-phosphate + Hydroquinone | cytosol | 3.2.1.86 | WO5_RS05845 or WO5_RS10725 or WO5_RS12525 or WO5_RS11545 or WO5_RS20335 or WO5_RS16585 or WO5_RS05940 or WO5_RS05840 | -
AB6PGH2: Arbutin 6-phosphate glucohydrolase | Arbutin 6-phosphate + H2O => beta-D-glucose 6-phosphate + Hydroquinone | cytosol | 3.2.1.86 | WO5_RS05845 or WO5_RS10725 or WO5_RS11545 or WO5_RS20335 or WO5_RS12525 or WO5_RS16585 or WO5_RS05940 or WO5_RS05840 | -
ACS: Acetyl Coenzyme A Synthetase | Acetate + ATP + CoA => Acetyl-CoA + AMP + Diphosphate | cytosol | 6.2.1.1 | - | -
PDHbr: pyruvate dehydrogenase (dihydrolipoamide) reversible | S-Acetyldihydrolipoamide + CoA <=> Acetyl-CoA + dihydrolipoamide | cytosol | 2.3.1.12 | WO5_RS11270 | -
PDHc: pyruvate dehydrogenase (dihydrolipoamide dehydrogenase) | dihydrolipoamide + NAD+ => H+ + lipoamide + NADH | cytosol | 1.8.1.4 | WO5_RS12780 or WO5_RS11275 or WO5_RS06640 | -
ALCD2x: alcohol dehydrogenase (ethanol) | Ethanol + NAD+ <=> Acetaldehyde + H+ + NADH | cytosol | 1.1.1.1, 1.1.1.71 | WO5_RS08550 or WO5_RS12660 | -
BGLA1: 6-phospho-beta-glucosidase | 6-Phospho-beta-D-glucosyl-(1,4)-D-glucose + H2O => D-Glucose 6-phosphate + D-glucose | cytosol | 3.2.1.86 | WO5_RS16585 or WO5_RS11545 or WO5_RS20335 or WO5_RS12525 or WO5_RS05845 or WO5_RS10725 or WO5_RS05840 or WO5_RS05940 | -
GALM1r: aldose 1-epimerase (glucose), reversible | beta D-glucose <=> D-glucose | cytosol | 5.1.3.3 | WO5_RS08820 or WO5_RS09880 | -
HEX1: Hexokinase (D-Glucose:ATP) | ATP + D-glucose => ADP + D-Glucose 6-phosphate + H+ | cytosol | 2.7.1.1, 2.7.1.2 | WO5_RS17465 | -
ENO: Enolase | D-Glycerate 2-phosphate <=> H2O + Phosphoenolpyruvate | cytosol | 4.2.1.11 | 1169299.3.1949_3.peg | -
PYK: Pyruvate Kinase | ADP + H+ + Phosphoenolpyruvate => ATP + Pyruvate | cytosol | 2.7.1.40 | 1169299.3.1070_36.peg | -
LDH_L: L-Lactate Dehydrogenase | L-lactate + NAD+ <=> H+ + NADH + Pyruvate | cytosol | 1.1.1.27 | WO5_RS07325 or WO5_RS05255 | -
PPDK: Pyruvate,phosphate dikinase. | ATP + phosphate + Pyruvate => AMP + H+ + Phosphoenolpyruvate + Diphosphate | cytosol | 2.7.9.1 | WO5_RS09450 | -
FRUK: fructose-1-phosphate kinase | ATP + D-Fructose 1-phosphate => ADP + D-Fructose 1,6-bisphosphate + H+ | cytosol | 2.7.1.56 | (WO5_RS13475 or WO5_RS06740 or WO5_RS07595) and (WO5_RS07750 or WO5_RS07595) | -
HEXb: ATPD-glucose 6-phosphotransferase | ATP + beta D-glucose => ADP + beta-D-glucose 6-phosphate + H+ | cytosol | 2.7.1.1 | WO5_RS17465 | -
PFK_2: Phosphofructokinase | ATP + D-Tagatose 6-phosphate => ADP + H+ + D-Tagatose 1,6-biphosphate | cytosol | 2.7.1.11 | ((WO5_RS06740 or WO5_RS07595 or WO5_RS13475) and (WO5_RS07595 or WO5_RS07750)) or WO5_RS09555 | -
PGM: Phosphoglycerate Mutase | D-Glycerate 2-phosphate <=> 3-Phospho-D-glycerate | cytosol | 5.4.2.1, 5.4.2.11, 5.4.2.12 | 1169299.3.211_33.peg or 1169299.3.555_33.peg | -